Lysine metabolism in Burkholderia gladioli
Subsystem of Burkholderia.gladioli_18_model (LanCong07/maize), a genome-scale metabolic model of Burkholderia gladioli. It holds 5 reactions and 3 genes.
The model file names no subsystems; reactions are grouped by the subsystem or pathway that their identifiers have in BiGG, VMH, KEGG or MetaCyc, so a group may be only a fragment of its pathway.

1. L-aminoadipate-semialdehyde dehydrogenase (NADH) (AASAD3), EC 1.2.1.31
   L 2 Aminoadipate 6 semialdehyde + H2O + NAD+ -> L 2 Aminoadipate + 2 H+ + NADH  (cytosol)
   Genes: bin1_SPAdes_re_assembly_contigs_fa_102

2. 2 aminoadipate transaminase (AATA), EC 2.6.1.39
   2 Oxoadipate + L-Glutamate <-> L 2 Aminoadipate + 2-Oxoglutarate  (cytosol)

3. Glutaryl CoAdihydrolipoamide S succinyltransferase (GLCOASYNT), EC 2.3.1.61
   S-Glutaryldihydrolipoamide + CoA <-> Dihydrolipoamide + Glutaryl-CoA mitochondria  (cytosol)
   Genes: bin1_SPAdes_re_assembly_contigs_fa_137

4. Glutaryl-CoA dehydrogenase (citosol) (GLUTCOADHc), EC 1.3.8.6, 1.3.99.7
   FAD + Glutaryl-CoA mitochondria + H+ -> Crotonoyl-CoA + CO2 + FADH2  (cytosol)
   Genes: bin1_SPAdes_re_assembly_contigs_fa_38

5. Lysine racemase (LYSRC), EC 5.1.1.5, 5.1.1.9
   L-Lysine <-> D-Lysine  (cytosol)

Genes: bin1_SPAdes_re_assembly_contigs_fa_102, bin1_SPAdes_re_assembly_contigs_fa_137, bin1_SPAdes_re_assembly_contigs_fa_38